Cardiolipin Biosynthesis CL(13:0/a-17:0/a-17:0/25:0) (SMP0271230)

Organism: Mus musculus
Category: Metabolite Pathway / Metabolic

Summary
Cardiolipin (CL) is an important component of the inner mitochondrial membrane where it constitutes about 20% of the total lipid composition. It is essential for the optimal function of numerous enzymes that are involved in mitochondrial energy metabolism (Wikipedia). Cardiolipin biosynthesis occurs mainly in the mitochondria, but there also exists an alternative synthesis route for CDP-diacylglycerol that takes place in the endoplasmic reticulum. This second route may supplement this pathway. All membrane-localized enzymes are coloured dark green in the image. First, dihydroxyacetone phosphate (or glycerone phosphate) from glycolysis is used by the cytosolic enzyme glycerol-3-phosphate dehydrogenase [NAD(+)] to synthesize sn-glycerol 3-phosphate. Second, the mitochondrial outer membrane enzyme glycerol-3-phosphate acyltransferase esterifies an acyl-group to the sn-1 position of sn-glycerol 3-phosphate to form 1-acyl-sn-glycerol 3-phosphate (lysophosphatidic acid or LPA). Third, the enzyme 1-acyl-sn-glycerol-3-phosphate acyltransferase converts LPA into phosphatidic acid (PA or 1,2-diacyl-sn-glycerol 3-phosphate) by esterifying an acyl-group to the sn-2 position of the glycerol backbone. PA is then transferred to the inner mitochondrial membrane to continue cardiolipin synthesis. Fourth, magnesium-dependent phosphatidate cytidylyltransferase catalyzes the conversion of PA into CDP-diacylglycerol. Fifth, CDP-diacylglycerol--glycerol-3-phosphate 3-phosphatidyltransferase synthesizes phosphatidylglycerophosphate (PGP). Sixth, phosphatidylglycerophosphatase and protein-tyrosine phosphatase dephosphorylates PGP to form phosphatidylglycerol (PG). Last, cardiolipin synthase catalyzes the synthesis of cardiolipin by transferring a phosphatidyl group from a second CDP-diacylglycerol to PG. It requires a divalent metal cation cofactor.

References
PMID 3027100, PMID 3755721, PMID 3015943, PMID 1721057, PMID 16682971, PMID 16141072